AGORA2 Escherichia coli KTE204: Benzoate degradation
Organism: Escherichia coli KTE204
4 reactions and 4 genes.

reaction | equation | compartment | EC | gene rule | PMID
3OXCOAT: 3-oxoadipyl-CoA thiolase | Coenzyme A + 3-Oxoadipyl-CoA -> Acetyl-CoA + Succinyl-CoA | cytosol | 2.3.1.174 | - | -
BZDIOLDH: 1,2-dihydrodihydroxybenzoate dehydrogenase | cis-1,2-dihydroxycyclohexa-3,5-diene-1-carboxylate + Nicotinamide adenine dinucleotide -> Catechol + Carbon dioxide + proton + Nicotinamide adenine dinucleotide - reduced | cytosol | 1.3.1.25 | WP_000347633.1 | -
BZLFCL: benzoylformate carboxy-lyase | Benzoylformate + proton <-> Benzaldehyde + Carbon dioxide | cytosol | - | A15I_RS15680 | -
CMLDC: 4-carboxymuconolactone decarboxylase | 2-Carboxy-2,5-dihydro-5-oxofuran-2-acetate + proton -> 5-Oxo-4,5-dihydrofuran-2-acetate + Carbon dioxide | cytosol | 4.1.1.44 | A15I_RS17005 or WP_000843779.1 | -